Metabolic pathways - Catenovulum adriaticum (part 5 of 7)
KEGG pathway catt01100
Organism: Catenovulum adriaticum (Prokaryotes > Bacteria > other Gammaproteobacteria > Catenovulum)
Derived from the reference map by orthology, which does not show that the pathway is active here.

Adenine ribonucleotide degradation, AMP => Urate (module M00958, partly present)
6. Hypoxanthine <=> Xanthine. Reaction R01768 or R01769. No gene is listed for this step.
7. Xanthine <=> Urate. Reaction R02103 or R02107. No gene is listed for this step.

Phenylalanine biosynthesis, chorismate => phenylpyruvate => phenylalanine (module M00024, partly present)
1. Chorismate <=> Prephenate (R01715, EC 5.4.99.5). Catalysed by chorismate mutase / prephenate dehydratase: pheA (OLW01_08600); chorismate mutase / prephenate dehydrogenase: tyrA (OLW01_05765).
2. Prephenate <=> Phenylpyruvate. Prephenate <=> Phenylpyruvate + H2O + CO2 (R01373, EC 4.2.1.51). Catalysed by chorismate mutase / prephenate dehydratase: pheA.
3. Phenylpyruvate <=> L-Phenylalanine. L-Phenylalanine + 2-Oxoglutarate <=> Phenylpyruvate + L-Glutamate (R00694, EC 2.6.1.1, 2.6.1.9). Catalysed by aspartate aminotransferase: OLW01_07050; histidinol-phosphate aminotransferase: hisC.

Tyrosine biosynthesis, chorismate => HPP => tyrosine (module M00025, partly present)
1. Chorismate <=> Prephenate. Reaction R01715 (pheA, tyrA), as in step 1 of module M00024.
2. Prephenate <=> 3-(4-Hydroxyphenyl)pyruvate. Prephenate + NAD+ <=> 3-(4-Hydroxyphenyl)pyruvate + CO2 + NADH + H+ (R01728, EC 1.3.1.12). Catalysed by chorismate mutase / prephenate dehydrogenase: tyrA.
3. 3-(4-Hydroxyphenyl)pyruvate <=> L-Tyrosine. L-Tyrosine + 2-Oxoglutarate <=> 3-(4-Hydroxyphenyl)pyruvate + L-Glutamate (R00734, EC 2.6.1.1, 2.6.1.9). Catalysed by aspartate aminotransferase: OLW01_07050; histidinol-phosphate aminotransferase: hisC.

Methionine degradation (module M00035, partly present)
1. L-Methionine <=> S-Adenosyl-L-methionine. Orthophosphate + Diphosphate + S-Adenosyl-L-methionine <=> ATP + L-Methionine + H2O (R00177, EC 2.5.1.6). Catalysed by S-adenosylmethionine synthetase: metK (OLW01_11125).
2. S-Adenosyl-L-methionine <=> S-Adenosyl-L-homocysteine. S-Adenosyl-L-methionine + DNA cytosine <=> S-Adenosyl-L-homocysteine + 5-Methylcytosine in DNA (R04858, EC 2.1.1.37). Catalysed by DNA (cytosine-5)-methyltransferase 1: OLW01_01210.
3. S-Adenosyl-L-homocysteine <=> L-Homocysteine. S-Adenosyl-L-homocysteine + H2O <=> Adenosine + L-Homocysteine (R00192, EC 3.13.2.1). Catalysed by adenosylhomocysteinase: ahcY (OLW01_10530).
4. L-Serine + L-Homocysteine <=> L-Cystathionine. Reaction R01290. No gene is listed for this step.

Polyamine biosynthesis, arginine => agmatine => putrescine => spermidine (module M00133, partly present)
1. L-Arginine <=> Agmatine. L-Arginine <=> Agmatine + CO2 (R00566, EC 4.1.1.19). Catalysed by arginine decarboxylase: speA (OLW01_18350).
2. Agmatine <=> Putrescine. Reaction R01157. No gene is listed for this step.
3. New starting compound: S-Adenosyl-L-methionine <=> S-Adenosylmethioninamine. S-Adenosyl-L-methionine + H+ <=> S-Adenosylmethioninamine + CO2 (R00178, EC 4.1.1.50). Catalysed by S-adenosylmethionine decarboxylase: speD (OLW01_09185).
4. S-Adenosylmethioninamine + Putrescine <=> Spermidine. S-Adenosylmethioninamine + Putrescine <=> 5'-Methylthioadenosine + Spermidine (R01920, EC 2.5.1.16). Catalysed by spermidine synthase: OLW01_00525, OLW01_12285, speE (OLW01_18345).

C1-unit interconversion, prokaryotes (module M00140, partly present)
1. Tetrahydrofolate <=> 5,10-Methylenetetrahydrofolate. Reaction R00945 (OLW01_06100), as in step 1 of module M00346.
2. 5,10-Methylenetetrahydrofolate <=> 5,10-Methenyltetrahydrofolate. 5,10-Methylenetetrahydrofolate + NADP+ <=> 5,10-Methenyltetrahydrofolate + NADPH (R01220, EC 1.5.1.5). Catalysed by methylenetetrahydrofolate dehydrogenase (NADP+) / methenyltetrahydrofolate cyclohydrolase: folD (OLW01_11595).
3. 5,10-Methenyltetrahydrofolate <=> 10-Formyltetrahydrofolate. 5,10-Methenyltetrahydrofolate + H2O <=> 10-Formyltetrahydrofolate + H+ (R01655, EC 3.5.4.9). Catalysed by methylenetetrahydrofolate dehydrogenase (NADP+) / methenyltetrahydrofolate cyclohydrolase: folD.
4. 10-Formyltetrahydrofolate <=> Tetrahydrofolate. Reaction R00943. No gene is listed for this step.

Isoleucine biosynthesis, pyruvate => 2-oxobutanoate (module M00535, partly present)
1. Pyruvate <=> (R)-2-Methylmalate. Reaction R07399. No gene is listed for this step.
2. (R)-2-Methylmalate <=> 2-Methylmaleate. (R)-2-Methylmalate <=> 2-Methylmaleate + H2O (R03896, EC 4.2.1.35). Catalysed by 3-isopropylmalate/(R)-2-methylmalate dehydratase large subunit: leuC; 3-isopropylmalate/(R)-2-methylmalate dehydratase small subunit: leuD.
3. 2-Methylmaleate <=> D-erythro-3-Methylmalate. 2-Methylmaleate + H2O <=> D-erythro-3-Methylmalate (R03898, EC 4.2.1.35). Catalysed by 3-isopropylmalate/(R)-2-methylmalate dehydratase large subunit: leuC; 3-isopropylmalate/(R)-2-methylmalate dehydratase small subunit: leuD.
4. D-erythro-3-Methylmalate <=> 2-Oxobutanoate. 2-Oxobutanoate + CO2 + NADH + H+ <=> D-erythro-3-Methylmalate + NAD+ (R00994, EC 1.1.1.85). Catalysed by 3-isopropylmalate dehydrogenase: leuB.

Thiamine salvage pathway, HMP/HET => TMP (module M00899, partly present)
1. 5-(2-Hydroxyethyl)-4-methylthiazole <=> 4-Methyl-5-(2-phosphooxyethyl)thiazole. Reaction R04448. No gene is listed for this step.
2. New starting compound: 4-Amino-5-hydroxymethyl-2-methylpyrimidine <=> 4-Amino-2-methyl-5-(phosphooxymethyl)pyrimidine. ATP + 4-Amino-5-hydroxymethyl-2-methylpyrimidine <=> ADP + 4-Amino-2-methyl-5-(phosphooxymethyl)pyrimidine (R03471, EC 2.7.1.49). Catalysed by hydroxymethylpyrimidine kinase / phosphomethylpyrimidine kinase / thiamine-phosphate diphosphorylase: thiE.
3. 4-Amino-2-methyl-5-(phosphooxymethyl)pyrimidine <=> 4-Amino-5-hydroxymethyl-2-methylpyrimidine diphosphate. Reaction R04509 (thiE), as in step 7 of module M00895.
4. 4-Amino-5-hydroxymethyl-2-methylpyrimidine diphosphate + 4-Methyl-5-(2-phosphooxyethyl)thiazole <=> Thiamin monophosphate. 4-Amino-5-hydroxymethyl-2-methylpyrimidine diphosphate + 4-Methyl-5-(2-phosphooxyethyl)thiazole <=> Diphosphate + Thiamin monophosphate (R03223, EC 2.5.1.3). Catalysed by hydroxymethylpyrimidine kinase / phosphomethylpyrimidine kinase / thiamine-phosphate diphosphorylase: thiE.

C10-C20 isoprenoid biosynthesis, bacteria (module M00364, partly present)
1. Dimethylallyl diphosphate + Isopentenyl diphosphate <=> Geranyl diphosphate. Dimethylallyl diphosphate + Isopentenyl diphosphate <=> Diphosphate + Geranyl diphosphate (R01658, EC 2.5.1.1). Catalysed by farnesyl diphosphate synthase: ispA (OLW01_05725).
2. Geranyl diphosphate + Isopentenyl diphosphate <=> trans,trans-Farnesyl diphosphate. Geranyl diphosphate + Isopentenyl diphosphate <=> Diphosphate + trans,trans-Farnesyl diphosphate (R02003, EC 2.5.1.10). Catalysed by farnesyl diphosphate synthase: ispA.
3. trans,trans-Farnesyl diphosphate + Isopentenyl diphosphate <=> Geranylgeranyl diphosphate. Reaction R02061. No gene is listed for this step.

dTDP-L-Rha biosynthesis, Glc-1P => dTDP-L-Rha (module M00793, partly present)
1. D-Glucose 1-phosphate <=> dTDP-glucose. dTTP + D-Glucose 1-phosphate <=> Diphosphate + dTDP-glucose (R02328, EC 2.7.7.24). Catalysed by glucose-1-phosphate thymidylyltransferase: rfbA (OLW01_09325).
2. dTDP-glucose <=> dTDP-4-oxo-6-deoxy-D-glucose. dTDP-glucose <=> dTDP-4-oxo-6-deoxy-D-glucose + H2O (R06513, EC 4.2.1.46). Catalysed by dTDP-glucose 4,6-dehydratase: rfbB (OLW01_09330).
3. dTDP-4-oxo-6-deoxy-D-glucose <=> dTDP-4-dehydro-beta-L-rhamnose. Reaction R06514. No gene is listed for this step.
4. dTDP-4-dehydro-beta-L-rhamnose <=> dTDP-L-rhamnose. Reaction R02777. No gene is listed for this step.

Guanine ribonucleotide degradation, GMP => Urate (module M00959, partly present)
1. GMP <=> Guanosine. GMP + H2O <=> Guanosine + Orthophosphate (R01227, EC 3.1.3.5, 3.1.3.-). Catalysed by 5'-nucleotidase: OLW01_12170; 5'/3'-nucleotidase: surE; GMP/IMP 5'-nucleotidase: yrfG.
2. Guanosine <=> Guanine. Guanosine + Orthophosphate <=> Guanine + alpha-D-Ribose 1-phosphate (R02147, EC 2.4.2.1). Catalysed by purine-nucleoside/S-methyl-5'-thioadenosine phosphorylase / adenosine deaminase: pgeF; purine/pyrimidine-nucleoside phosphorylase: OLW01_05615, OLW01_05805.
3. Guanine <=> Xanthine. Reaction R01676. No gene is listed for this step.
4. Xanthine <=> Urate. Reaction R02103 or R02107. No gene is listed for this step.

GDP-DDmanHep biosynthesis, sedoheptulose-7P => GDP-DDmanHep (module M01028, partly present)
1. Sedoheptulose 7-phosphate <=> D-glycero-alpha-D-manno-Heptose 7-phosphate (R09769, EC 5.3.1.28). Catalysed by D-sedoheptulose 7-phosphate isomerase: OLW01_10980.
2. D-glycero-alpha-D-manno-Heptose 7-phosphate <=> D-glycero-alpha-D-manno-Heptose 1,7-bisphosphate. Reaction R09770. No gene is listed for this step.
3. D-glycero-alpha-D-manno-Heptose 1,7-bisphosphate <=> D-glycero-alpha-D-manno-Heptose 1-phosphate. D-glycero-alpha-D-manno-Heptose 1,7-bisphosphate + H2O <=> D-glycero-alpha-D-manno-Heptose 1-phosphate + Orthophosphate (R09771, EC 3.1.3.83). Catalysed by D-glycero-D-manno-heptose 1,7-bisphosphate phosphatase: gmhB.
4. D-glycero-alpha-D-manno-Heptose 1-phosphate <=> GDP-D-glycero-alpha-D-manno-heptose. Reaction R09772. No gene is listed for this step.

GDP-Man biosynthesis, Man => GDP-Man (module M01015, partly present)
1. D-Mannose <=> D-Mannose 6-phosphate. Reaction R01326. No gene is listed for this step.
2. D-Mannose 6-phosphate <=> D-Mannose 1-phosphate (R01818, EC 5.4.2.8). Catalysed by phosphomannomutase: OLW01_09215; phosphomannomutase / phosphoglucomutase: OLW01_01920.
3. D-Mannose 1-phosphate <=> GDP-mannose. GTP + D-Mannose 1-phosphate <=> Diphosphate + GDP-mannose (R00885, EC 2.7.7.13). Catalysed by mannose-1-phosphate guanylyltransferase: OLW01_09270, OLW01_10650.

Further reactions
3-Hydroxypropionyl-CoA <=> Propenoyl-CoA. 3-Hydroxypropionyl-CoA <=> Propenoyl-CoA + H2O (R03045, EC 4.2.1.17). Catalysed by 3-hydroxyacyl-CoA dehydrogenase / enoyl-CoA hydratase / 3-hydroxybutyryl-CoA epimerase: fadJ; 3-hydroxyacyl-CoA dehydrogenase / enoyl-CoA hydratase / 3-hydroxybutyryl-CoA epimerase / enoyl-CoA isomerase: fadB.
3-Oxo-OPC8-CoA <=> OPC6-CoA. OPC6-CoA + Acetyl-CoA <=> CoA + 3-Oxo-OPC8-CoA (R07891, EC 2.3.1.16). Catalysed by acetyl-CoA acyltransferase: fadI, fadA.
3-Oxo-OPC6-CoA <=> OPC4-CoA. OPC4-CoA + Acetyl-CoA <=> CoA + 3-Oxo-OPC6-CoA (R07895, EC 2.3.1.16). Catalysed by acetyl-CoA acyltransferase: fadI, fadA.
3-Oxo-OPC4-CoA <=> (+)-7-Isojasmonic acid CoA. (+)-7-Isojasmonic acid CoA + Acetyl-CoA <=> CoA + 3-Oxo-OPC4-CoA (R07899, EC 2.3.1.16). Catalysed by acetyl-CoA acyltransferase: fadI, fadA.
2-Oxoglutarate <=> L-Glutamate. L-Glutamate + NADP+ + H2O <=> 2-Oxoglutarate + Ammonia + NADPH + H+ (R00248, EC 1.4.1.13, 1.4.1.4). Catalysed by glutamate dehydrogenase (NADP+): gdhA (OLW01_03890); glutamate synthase (NADPH) large chain: gltB (OLW01_02665); glutamate synthase (NADPH) small chain: OLW01_02660.
5'-Methylthioadenosine <=> 5-Methylthio-D-ribose. 5'-Methylthioadenosine + H2O <=> Adenine + 5-Methylthio-D-ribose (R01401, EC 3.2.2.9). Catalysed by adenosylhomocysteine nucleosidase: mtnN (OLW01_10545).
5'-Methylthioadenosine <=> S-Methyl-5-thio-D-ribose 1-phosphate. 5'-Methylthioadenosine + Orthophosphate <=> Adenine + S-Methyl-5-thio-D-ribose 1-phosphate (R01402, EC 2.4.2.28). Catalysed by purine-nucleoside/S-methyl-5'-thioadenosine phosphorylase / adenosine deaminase: pgeF.
1,2-Dihydroxy-5-(methylthio)pent-1-en-3-one <=> 4-Methylthio-2-oxobutanoic acid. 1,2-Dihydroxy-5-(methylthio)pent-1-en-3-one + Oxygen <=> 4-Methylthio-2-oxobutanoic acid + Formate (R07364, EC 1.13.11.54). Catalysed by 1,2-dihydroxy-3-keto-5-methylthiopentene dioxygenase: OLW01_12040.
trans-Anhydromevalonate 5-phosphate <=> Isopentenyl phosphate. trans-Anhydromevalonate 5-phosphate <=> Isopentenyl phosphate + CO2 (R12895, EC 4.1.1.126). Catalysed by flavin prenyltransferase: OLW01_04555.
5-Oxopentanoate <=> Glutarate. 5-Oxopentanoate + NAD+ + H2O <=> Glutarate + NADH + H+ (R02401, EC 1.2.1.20). Catalysed by succinate-semialdehyde dehydrogenase / glutarate-semialdehyde dehydrogenase: OLW01_02140, OLW01_09540, OLW01_13180.
L-2-Aminoadipate <=> 2-Oxoadipate. L-2-Aminoadipate + 2-Oxoglutarate <=> 2-Oxoadipate + L-Glutamate (R01939, EC 2.6.1.39). Catalysed by 2-aminoadipate transaminase: OLW01_08500.
(R)-2-Hydroxyglutarate <=> 2-Oxoglutarate (R13036, EC 1.1.-.-). Catalysed by (R)-2-hydroxyglutarate dehydrogenase: OLW01_08400.
2-Phosphoglycolate <=> Glycolate. 2-Phosphoglycolate + H2O <=> Glycolate + Orthophosphate (R01334, EC 3.1.3.18). Catalysed by phosphoglycolate phosphatase: OLW01_04185, OLW01_17335.
Glyoxylate + L-Glutamate <=> 2-Oxoglutarate + Glycine. Glycine + 2-Oxoglutarate <=> Glyoxylate + L-Glutamate (R00372, EC 2.6.1.-). Catalysed by 2-aminoadipate transaminase: OLW01_08500.
Glyoxylate <=> Glycine. L-Alanine + Glyoxylate <=> Pyruvate + Glycine (R00369, EC 2.6.1.-). Catalysed by 2-aminoadipate transaminase: OLW01_08500.
D-Glycerate <=> 3-Phospho-D-glycerate. ATP + D-Glycerate <=> ADP + 3-Phospho-D-glycerate (R01514, EC 2.7.1.31). Catalysed by D-glycerate 3-kinase: OLW01_03965.
Uridine <=> alpha-D-Ribose 1-phosphate. Uridine + Orthophosphate <=> Uracil + alpha-D-Ribose 1-phosphate (R01876, EC 2.4.2.2). Catalysed by purine/pyrimidine-nucleoside phosphorylase: OLW01_05615, OLW01_05805.
Demethylmenaquinol <=> Menaquinol. Demethylmenaquinol + S-Adenosyl-L-methionine <=> Menaquinol + S-Adenosyl-L-homocysteine (R09736, EC 2.1.1.163). Catalysed by demethylmenaquinone methyltransferase / 2-methoxy-6-polyprenyl-1,4-benzoquinol methylase: ubiE.
D-Xylulose <=> D-Xylulose 5-phosphate. ATP + D-Xylulose <=> ADP + D-Xylulose 5-phosphate (R01639, EC 2.7.1.17). Catalysed by xylulokinase: OLW01_08045.
trans-Cinnamate <=> cis-3-(3-Carboxyethenyl)-3,5-cyclohexadiene-1,2-diol. trans-Cinnamate + Oxygen + NADH + H+ <=> cis-3-(3-Carboxyethenyl)-3,5-cyclohexadiene-1,2-diol + NAD+ (R06783, EC 1.14.12.19). Catalysed by 3-phenylpropionate/trans-cinnamate dioxygenase ferredoxin reductase component: OLW01_17130.
5-Carboxy-2-pentenoyl-CoA <=> (3S)-3-Hydroxyadipyl-CoA. 5-Carboxy-2-pentenoyl-CoA + H2O <=> (3S)-3-Hydroxyadipyl-CoA (R06942, EC 4.2.1.17). Catalysed by 3-hydroxyacyl-CoA dehydrogenase / enoyl-CoA hydratase / 3-hydroxybutyryl-CoA epimerase: fadJ; 3-hydroxyacyl-CoA dehydrogenase / enoyl-CoA hydratase / 3-hydroxybutyryl-CoA epimerase / enoyl-CoA isomerase: fadB.
(3S)-3-Hydroxyadipyl-CoA <=> 3-Oxoadipyl-CoA. (3S)-3-Hydroxyadipyl-CoA + NAD+ <=> 3-Oxoadipyl-CoA + NADH + H+ (R06941, EC 1.1.1.35). Catalysed by 3-hydroxyacyl-CoA dehydrogenase / enoyl-CoA hydratase / 3-hydroxybutyryl-CoA epimerase: fadJ; 3-hydroxyacyl-CoA dehydrogenase / enoyl-CoA hydratase / 3-hydroxybutyryl-CoA epimerase / enoyl-CoA isomerase: fadB.
3-Oxoadipyl-CoA <=> Succinyl-CoA. Succinyl-CoA + Acetyl-CoA <=> CoA + 3-Oxoadipyl-CoA (R00829, EC 2.3.1.16). Catalysed by acetyl-CoA acyltransferase: fadI, fadA.
Coproporphyrin III <=> Fe-coproporphyrin III. Fe-coproporphyrin III + 2 H+ <=> Coproporphyrin III + Fe2+ (R11329, EC 4.99.1.9). Catalysed by protoporphyrin/coproporphyrin ferrochelatase: hemH.
(Z)-But-2-ene-1,2,3-tricarboxylate <=> (2S,3R)-3-Hydroxybutane-1,2,3-tricarboxylate. (2S,3R)-3-Hydroxybutane-1,2,3-tricarboxylate <=> (Z)-But-2-ene-1,2,3-tricarboxylate + H2O (R04425, EC 4.2.1.99). Catalysed by aconitate hydratase 2 / 2-methylisocitrate dehydratase: OLW01_12200; aconitate hydratase A / 2-methylisocitrate dehydratase: acnA.
L-Leucine <=> 4-Methyl-2-oxopentanoate. L-Leucine + 2-Oxoglutarate <=> 4-Methyl-2-oxopentanoate + L-Glutamate (R01090, EC 2.6.1.42). Catalysed by branched-chain amino acid aminotransferase: OLW01_13015.
Oxaloacetate <=> L-Aspartate. L-Aspartate + 2-Oxoglutarate <=> Oxaloacetate + L-Glutamate (R00355, EC 2.6.1.1). Catalysed by aspartate aminotransferase: OLW01_07050.
Pyruvate <=> L-Alanine. L-Alanine + 2-Oxoglutarate <=> Pyruvate + L-Glutamate (R00258, EC 2.6.1.2). Catalysed by alanine-synthesizing transaminase: OLW01_04110.
Anthraniloyl-CoA <=> 2-Methylquinolin-4-ol. Anthraniloyl-CoA + 2 Malonyl-CoA <=> 2-Methylquinolin-4-ol + 3 CO2 + 3 CoA (R12049, EC 2.3.1.-). Catalysed by acyl carrier protein: acpP (OLW01_04225).
Indoleglycerol phosphate <=> Indole. Indoleglycerol phosphate <=> Indole + D-Glyceraldehyde 3-phosphate (R02340, EC 4.2.1.20). Catalysed by tryptophan synthase alpha chain: trpA; tryptophan synthase beta chain: trpB.
D-4'-Phosphopantothenate <=> (R)-4'-Phosphopantothenoyl-L-cysteine. CTP + D-4'-Phosphopantothenate + L-Cysteine <=> CMP + Diphosphate + (R)-4'-Phosphopantothenoyl-L-cysteine (R04231, EC 6.3.2.5). Catalysed by phosphopantothenoylcysteine decarboxylase / phosphopantothenate---cysteine ligase: coaBC (OLW01_13315).
(R)-4'-Phosphopantothenoyl-L-cysteine <=> Pantetheine 4'-phosphate. (R)-4'-Phosphopantothenoyl-L-cysteine <=> Pantetheine 4'-phosphate + CO2 (R03269, EC 4.1.1.36). Catalysed by phosphopantothenoylcysteine decarboxylase / phosphopantothenate---cysteine ligase: coaBC.
Pantetheine 4'-phosphate <=> Dephospho-CoA. ATP + Pantetheine 4'-phosphate <=> Diphosphate + Dephospho-CoA (R03035, EC 2.7.7.3). Catalysed by pantetheine-phosphate adenylyltransferase: coaD (OLW01_12940).
Acetate <=> Acetyl-CoA. ATP + Acetate + CoA <=> AMP + Diphosphate + Acetyl-CoA (R00235, EC 6.2.1.1). Catalysed by acetyl-CoA synthetase: acs (OLW01_04895).
Thiamin monophosphate <=> Thiamine. Thiamin monophosphate + H2O <=> Thiamine + Orthophosphate (R02135, EC 3.1.3.1, 3.1.3.100). Catalysed by alkaline phosphatase: OLW01_00395, OLW01_00400, OLW01_04770; ribosome biogenesis GTPase / thiamine phosphate phosphatase: rsgA (OLW01_03915).
UDP-N-acetyl-alpha-D-glucosamine <=> UDP-2-acetamido-2,6-dideoxy-beta-L-arabino-hexos-4-ulose. UDP-N-acetyl-alpha-D-glucosamine <=> UDP-2-acetamido-2,6-dideoxy-beta-L-arabino-hexos-4-ulose + H2O (R09697, EC 4.2.1.115). Catalysed by UDP-N-acetylglucosamine 4,6-dehydratase: pseB (OLW01_04310).
Starch <=> Maltodextrin. Starch + n H2O <=> (n+1) Maltodextrin (R11261, EC 3.2.1.68). Catalysed by isoamylase: glgX (OLW01_07840).
L-Threonine <=> 2-Oxobutanoate. L-Threonine <=> 2-Oxobutanoate + Ammonia (R00996, EC 4.3.1.19). Catalysed by threonine dehydratase: ilvA (OLW01_13025).
S-Adenosyl-L-homocysteine <=> S-Ribosyl-L-homocysteine. S-Adenosyl-L-homocysteine + H2O <=> S-Ribosyl-L-homocysteine + Adenine (R00194, EC 3.2.2.9). Catalysed by adenosylhomocysteine nucleosidase: mtnN.
L-Tryptophan <=> 7-Chloro-L-tryptophan. L-Tryptophan + FADH2 + Cl- + Oxygen + H+ <=> 7-Chloro-L-tryptophan + FAD + 2 H2O (R09570, EC 1.14.19.9). Catalysed by tryptophan 7-halogenase: OLW01_01665, OLW01_14415, OLW01_14635, OLW01_16375, OLW01_16640, OLW01_17270, OLW01_17665, OLW01_18405.
Ammonia <=> L-Glutamine. ATP + L-Glutamate + Ammonia <=> ADP + Orthophosphate + L-Glutamine (R00253, EC 6.3.1.2). Catalysed by glutamine synthetase: glnA (OLW01_01130).
Pseudaminic acid <=> CMP-pseudaminic acid. Pseudaminic acid + CTP <=> CMP-pseudaminic acid + Diphosphate (R09843, EC 2.7.7.81). Catalysed by pseudaminic acid cytidylyltransferase: pseF (OLW01_04320).
(2R)-3-Sulfolactate <=> 3-Sulfopyruvate. (2R)-3-Sulfolactate + NAD+ <=> 3-Sulfopyruvate + NADH + H+ (R07136, EC 1.1.1.37). Catalysed by malate dehydrogenase: mdh.
O-Phospho-L-homoserine <=> L-Threonine. O-Phospho-L-homoserine + H2O <=> L-Threonine + Orthophosphate (R01466, EC 4.2.3.1). Catalysed by threonine synthase: thrC (OLW01_04535).
Dephospho-CoA <=> CoA. ATP + Dephospho-CoA <=> ADP + CoA (R00130, EC 2.7.1.24). Catalysed by dephospho-CoA kinase: coaE (OLW01_11725).
Reduced FMN <=> FMN. Reduced FMN + NAD+ <=> FMN + NADH + H+ (R05705, EC 1.5.1.41). Catalysed by NAD(P)H-flavin reductase: fre (OLW01_00065).
L-Ribulose 5-phosphate <=> D-Xylulose 5-phosphate (R05850, EC 5.1.3.4). Catalysed by L-ribulose-5-phosphate 4-epimerase: OLW01_15590.
L-Serine <=> Pyruvate. L-Serine <=> Pyruvate + Ammonia (R00220, EC 4.3.1.19). Catalysed by threonine dehydratase: ilvA.
8-Amino-7-(carboxyamino)nonanoate <=> Dethiobiotin. 8-Amino-7-(carboxyamino)nonanoate + ATP <=> Dethiobiotin + ADP + Orthophosphate (R12934, EC 6.3.3.3). Catalysed by dethiobiotin synthetase: bioD.
L-Histidine <=> Hercynine. L-Histidine + 3 S-Adenosyl-L-methionine + H+ <=> Hercynine + 3 S-Adenosyl-L-homocysteine (R01169, EC 2.1.1.44). Catalysed by L-histidine Nalpha-methyltransferase: egtD (OLW01_07550).
Decaprenol phosphate + UDP-N-acetyl-D-glucosamine <=> GlcNAc-pyrophosphoryldecaprenol. UDP-N-acetyl-D-glucosamine + Decaprenol phosphate <=> UMP + GlcNAc-pyrophosphoryldecaprenol (R12075, EC 2.7.8.35). Catalysed by UDP-GlcNAc:undecaprenyl-phosphate/decaprenyl-phosphate GlcNAc-1-phosphate transferase: wecA (OLW01_09260).
1D-myo-Inositol 3-phosphate <=> myo-Inositol. 1D-myo-Inositol 3-phosphate + H2O <=> myo-Inositol + Orthophosphate (R01187, EC 3.1.3.25). Catalysed by myo-inositol-1(or 4)-monophosphatase: suhB (OLW01_09435).
6-Phospho-D-gluconate <=> 2-Dehydro-3-deoxy-6-phospho-D-gluconate. 6-Phospho-D-gluconate <=> 2-Dehydro-3-deoxy-6-phospho-D-gluconate + H2O (R02036, EC 4.2.1.12). Catalysed by phosphogluconate dehydratase: edd (OLW01_07870).
(S)-Malate <=> Pyruvate + CO2. (S)-Malate + NADP+ <=> Pyruvate + CO2 + NADPH + H+ (R00216, EC 1.1.1.40). Catalysed by malate dehydrogenase (oxaloacetate-decarboxylating)(NADP+): OLW01_03310.
sn-Glycerol 3-phosphate <=> 1-Acyl-sn-glycerol 3-phosphate. sn-Glycerol 3-phosphate + Acyl-CoA <=> 1-Acyl-sn-glycerol 3-phosphate + CoA (R00851, EC 2.3.1.15). Catalysed by glycerol-3-phosphate O-acyltransferase: plsB (OLW01_12500).
1-Acyl-sn-glycerol 3-phosphate <=> Phosphatidate. Phosphatidate + CoA <=> 1-Acyl-sn-glycerol 3-phosphate + Acyl-CoA (R02241, EC 2.3.1.51). Catalysed by 1-acyl-sn-glycerol-3-phosphate acyltransferase: OLW01_04270.
(S)-1-Pyrroline-5-carboxylate <=> L-Proline. L-Proline + NAD+ <=> (S)-1-Pyrroline-5-carboxylate + NADH + H+ (R01248, EC 1.5.1.2). Catalysed by pyrroline-5-carboxylate reductase: proC.
Succinate semialdehyde <=> Succinate. Succinate semialdehyde + NAD+ + H2O <=> Succinate + NADH + H+ (R00713, EC 1.2.1.16). Catalysed by succinate-semialdehyde dehydrogenase / glutarate-semialdehyde dehydrogenase: OLW01_02140, OLW01_09540, OLW01_13180.
Succinate semialdehyde <=> Succinate. Succinate semialdehyde + NADP+ + H2O <=> Succinate + NADPH + H+ (R00714, EC 1.2.1.16, 1.2.1.79). Catalysed by succinate-semialdehyde dehydrogenase / glutarate-semialdehyde dehydrogenase: OLW01_02140, OLW01_09540, OLW01_13180.
L-Arogenate <=> L-Phenylalanine. L-Arogenate <=> L-Phenylalanine + H2O + CO2 (R00691, EC 4.2.1.51). Catalysed by chorismate mutase / prephenate dehydratase: pheA.
Hexadecanoic acid <=> Palmitoyl-CoA. ATP + Hexadecanoic acid + CoA <=> AMP + Palmitoyl-CoA + Diphosphate (R01280, EC 6.2.1.3). Catalysed by long-chain-fatty-acid---CoA ligase: fadD (OLW01_05425).
D-Ribose 5-phosphate <=> 5-Phospho-alpha-D-ribose 1-diphosphate. ATP + D-Ribose 5-phosphate <=> AMP + 5-Phospho-alpha-D-ribose 1-diphosphate (R01049, EC 2.7.6.1). Catalysed by ribose-phosphate pyrophosphokinase: OLW01_05870.
2-Oxoadipate <=> Glutaryl-CoA. 2-Oxoadipate + CoA + NAD+ <=> Glutaryl-CoA + CO2 + NADH + H+ (R01933, EC 1.2.1.-). Catalysed by dihydrolipoyl dehydrogenase: lpdA; 2-oxoglutarate dehydrogenase E2 component (dihydrolipoamide succinyltransferase): odhB.
Malonyl-[acyl-carrier protein] + Hexadecanoyl-[acp] <=> 3-Oxostearoyl-[acp]. Hexadecanoyl-[acp] + Malonyl-[acyl-carrier protein] <=> 3-Oxostearoyl-[acp] + Acyl-carrier protein + CO2 (R07762, EC 2.3.1.179, 2.3.1.41). Catalysed by 3-oxoacyl-[acyl-carrier-protein] synthase I: fabB; 3-oxoacyl-[acyl-carrier-protein] synthase II: fabF.
3-Oxostearoyl-[acp] <=> (3R)-3-Hydroxyoctadecanoyl-[acyl-carrier protein]. 3-Oxostearoyl-[acp] + NADPH + H+ <=> (3R)-3-Hydroxyoctadecanoyl-[acyl-carrier protein] + NADP+ (R07763, EC 1.1.1.100). Catalysed by 3-oxoacyl-[acyl-carrier protein] reductase: fabG.
(3R)-3-Hydroxyoctadecanoyl-[acyl-carrier protein] <=> (2E)-Octadecenoyl-[acp]. (3R)-3-Hydroxyoctadecanoyl-[acyl-carrier protein] <=> (2E)-Octadecenoyl-[acp] + H2O (R07764, EC 2.3.1.-, 4.2.1.-). Catalysed by 3-hydroxyacyl-[acyl-carrier-protein] dehydratase: fabZ.
Retinol <=> Retinal. Retinol + NAD+ <=> Retinal + NADH + H+ (R02124, EC 1.1.1.1). Catalysed by S-(hydroxymethyl)glutathione dehydrogenase / alcohol dehydrogenase: OLW01_12595.
CoA <=> Acyl-carrier protein. CoA + Apo-[acyl-carrier protein] <=> Adenosine 3',5'-bisphosphate + Acyl-carrier protein (R01625, EC 2.7.8.7). Catalysed by holo-[acyl-carrier protein] synthase: acpS (OLW01_16915).
Pantetheine 4'-phosphate <=> Dephospho-CoA. Dephospho-CoA + H2O <=> Pantetheine 4'-phosphate + AMP (R03036, EC 3.6.1.9). Catalysed by nucleoside triphosphate diphosphatase: mazG (OLW01_10280).
(S)-3-Hydroxybutanoyl-CoA <=> (R)-3-Hydroxybutanoyl-CoA (R03276, EC 5.1.2.3). Catalysed by 3-hydroxyacyl-CoA dehydrogenase / enoyl-CoA hydratase / 3-hydroxybutyryl-CoA epimerase: fadJ; 3-hydroxyacyl-CoA dehydrogenase / enoyl-CoA hydratase / 3-hydroxybutyryl-CoA epimerase / enoyl-CoA isomerase: fadB.
Crotonoyl-CoA <=> Butanoyl-CoA. Butanoyl-CoA + NAD+ <=> Crotonoyl-CoA + NADH + H+ (R01171, EC 1.3.1.44). Catalysed by enoyl-[acyl-carrier protein] reductase / trans-2-enoyl-CoA reductase (NAD+): OLW01_04825.
Propanoyl-CoA <=> Propanoyl phosphate. Propanoyl-CoA + Orthophosphate <=> Propanoyl phosphate + CoA (R00921, EC 2.3.1.8). Catalysed by phosphate acetyltransferase: pta.
Propanoyl-CoA <=> 2-Methylacetoacetyl-CoA. Propanoyl-CoA + Acetyl-CoA <=> CoA + 2-Methylacetoacetyl-CoA (R00927, EC 2.3.1.16). Catalysed by acetyl-CoA acyltransferase: fadI, fadA.
2,5-Dichloro-4-oxohex-2-enedioate <=> 2,5-Dichloro-carboxymethylenebut-2-en-4-olide. 2,5-Dichloro-carboxymethylenebut-2-en-4-olide + H2O <=> 2,5-Dichloro-4-oxohex-2-enedioate (R06835, EC 3.1.1.45). Catalysed by carboxymethylenebutenolidase: OLW01_16450.
L-Glutamate <=> L-Glutamine. L-Glutamine + H2O <=> L-Glutamate + Ammonia (R00256, EC 6.3.5.5). Catalysed by carbamoyl-phosphate synthase large subunit: carB; carbamoyl-phosphate synthase small subunit: carA.
2-Oxoglutarate <=> L-Glutamate. 2 L-Glutamate + NADP+ <=> L-Glutamine + 2-Oxoglutarate + NADPH + H+ (R00114, EC 1.4.1.13). Catalysed by glutamate synthase (NADPH) large chain: gltB; glutamate synthase (NADPH) small chain: OLW01_02660.
2-Oxoglutarate <=> L-Glutamate. L-Glutamate + NAD+ + H2O <=> 2-Oxoglutarate + Ammonia + NADH + H+ (R00243, EC 1.4.1.2). Catalysed by glutamate dehydrogenase: OLW01_07715.
(4R)-4-Hydroxy-2-oxoglutarate <=> L-erythro-4-Hydroxyglutamate. L-erythro-4-Hydroxyglutamate + 2-Oxoglutarate <=> (4R)-4-Hydroxy-2-oxoglutarate + L-Glutamate (R05052, EC 2.6.1.1). Catalysed by aspartate aminotransferase: OLW01_07050.
Glycolaldehyde <=> Glycolate. Glycolaldehyde + NAD+ + H2O <=> Glycolate + NADH + H+ (R01333, EC 1.2.1.21). Catalysed by lactaldehyde dehydrogenase / glycolaldehyde dehydrogenase: aldA (OLW01_16360).
L-Aspartate <=> N-Acetyl-L-aspartate. N-Acetyl-L-aspartate + H2O <=> Acetate + L-Aspartate (R00488, EC 3.5.1.15). Catalysed by aspartoacylase: OLW01_10035.
Pyruvate <=> (S)-Lactate. (S)-Lactate + 2 Ferricytochrome c <=> Pyruvate + 2 Ferrocytochrome c + 2 H+ (R00196, EC 1.1.2.3). Catalysed by L-lactate dehydrogenase (cytochrome): lldD (OLW01_16225).
Acetate <=> Acetyl adenylate. ATP + Acetate <=> Diphosphate + Acetyl adenylate (R00316, EC 6.2.1.1). Catalysed by acetyl-CoA synthetase: acs.
Acetyl adenylate <=> Acetyl-CoA. Acetyl adenylate + CoA <=> AMP + Acetyl-CoA (R00236, EC 6.2.1.1). Catalysed by acetyl-CoA synthetase: acs.
Methylglyoxal <=> Pyruvate. Methylglyoxal + NAD+ + H2O <=> Pyruvate + NADH + H+ (R00203, EC 1.2.1.22). Catalysed by lactaldehyde dehydrogenase / glycolaldehyde dehydrogenase: aldA.
Pyruvate <=> Acetyl-CoA. Pyruvate + CoA + NAD+ <=> Acetyl-CoA + CO2 + NADH + H+ (R00209, EC 1.2.1.104). Catalysed by pyruvate dehydrogenase E1 component: aceE (OLW01_11105); dihydrolipoyl dehydrogenase: lpdA; pyruvate dehydrogenase E2 component (dihydrolipoyllysine-residue acetyltransferase): aceF (OLW01_11100).
Pyruvate <=> L-Cysteine. L-Cysteine + H2O <=> Hydrogen sulfide + Pyruvate + Ammonia (R00782, EC 4.4.1.13). Catalysed by cysteine-S-conjugate beta-lyase: OLW01_09195.
